MegaModel for ASV04297;seqs=595;samples=13 from 2 members (ModelSEED/MicrobiomeNotebooks): Methionine Metabolism
Organism: an organism or community that the file does not name
9 reactions and 9 genes.
The model file names no subsystems; reactions are grouped by the subsystem or pathway that their identifiers have in BiGG, VMH, KEGG or MetaCyc, so a group may be only a fragment of its pathway.

1. O-acetylhomoserine (thiol)-lyase, EC 2.5.1.49
   O-Acetyl-L-homoserine + Hydrogen sulfide -> Acetate + H+ + L-homocysteine  (cytosol)
   Genes: FC14_RS00510
   MetaNetX MNXR30666

2. Cystathionine Beta-Synthase, EC 4.2.1.22
   L-serine + L-homocysteine -> L-cystathionine + H2O  (cytosol)
   Genes: FC14_RS02155
   Rhea 10115; KEGG R01290; MetaNetX MNXR97019

3. Cystathionine G-Lyase, EC 4.4.1.1
   L-cystathionine + H2O -> 2-Oxobutanoate + L-cysteine + Ammonium  (cytosol)
   Genes: FC14_RS02160
   Rhea 14008; KEGG R01001; MetaNetX MNXR97012

4. homocysteine S-methyltransferase, EC 2.1.1.10
   S-Adenosyl-L-methionine + L-homocysteine -> S-Adenosyl-L-homocysteine + H+ + L-methionine  (cytosol)
   Genes: FC14_RS08605
   MetaNetX MNXR2929

5. Methionine Adenosyltransferase, EC 2.5.1.6
   ATP + H2O + L-methionine -> S-Adenosyl-L-methionine + phosphate + Diphosphate  (cytosol)
   Genes: FC14_RS08445 or FC14_RS01105
   Rhea 21083; KEGG R00177; MetaNetX MNXR101407

6. Homocysteine Methyltransferase, EC 2.1.1.10
   S-Methyl-L-methionine + L-homocysteine -> H+ + 2 L-methionine  (cytosol)
   Genes: FC14_RS08605
   MetaNetX MNXR2930

7. homoserine O-succinyltransferase, EC 2.3.1.46
   Succinyl-CoA + L-homoserine -> O-Succinyl-L-homoserine + CoA  (cytosol)
   Genes: FC14_RS00515 or FC14_RS04605
   MetaNetX MNXR3051

8. O-succinylhomoserine lyase (H2S), irreversible, EC 4.2.99.9
   Hydrogen sulfide + O-Succinyl-L-homoserine -> H+ + L-homocysteine + Succinate  (cytosol)
   Genes: FC14_RS00510
   MetaNetX MNXR32404

9. S-ribosylhomocysteine cleavage enzyme, EC 4.4.1.21
   S-Ribosyl-L-homocysteine -> 4,5-dihydroxy-2,3-pentanedione + L-homocysteine  (cytosol)
   Genes: FC14_RS07665
   MetaNetX MNXR4623

Genes: FC14_RS00510, FC14_RS02160, FC14_RS02155, FC14_RS08605, FC14_RS00515, FC14_RS04605, FC14_RS08445, FC14_RS01105, FC14_RS07665